Path2Models BMID000000141926: Isoquinoline alkaloid biosynthesis
Organism: Mycobacterium sp. (strain KMS)
3 reactions and 7 genes.
The model assigns no subsystems; reactions are grouped by the KEGG pathway of their KEGG reaction, so a group may be only a fragment of its pathway. Arrows are two-way because the pipeline did not curate directions.

1. 4-(2-Aminoethyl)-1,2-benzenediol:oxygen oxidoreductase(deaminating)(flavin-containing) (MNXR222_i), EC 1.4.3.21, 1.4.3.4, 1.4.3.6, 1.4.9.2
   H2O + dopamine + dioxygen <=> 3,4-dihydroxyphenylacetaldehyde + NH4(+) + hydrogen peroxide  (intracellular)
   Genes: Mkms_1580 or Mkms_2046 or MetaCyc_GH4X_2059_MONOMER or MetaCyc_GH4X_1589_MONOMER

2. L-Tyrosine:oxygen oxidoreductase (deaminating) (MNXR14134_i), EC 1.4.3.2
   H(+) + H2O + dioxygen + L-tyrosine zwitterion <=> H(+) + NH4(+) + 3-(4-hydroxyphenyl)pyruvate + hydrogen peroxide  (intracellular)
   Genes: Mkms_2979 or Mkms_3121 or Mkms_5070

3. L-tyrosine:2-oxoglutarate aminotransferase (MNXR32524_i), EC 2.6.1.1, 2.6.1.5, 2.6.1.57, 2.6.1.9
   2-oxoglutarate + L-tyrosine zwitterion <=> 3-(4-hydroxyphenyl)pyruvate + L-glutamate  (intracellular)
   Genes: Mkms_2979 or Mkms_3121 or Mkms_5070